De Novo Triacylglycerol Biosynthesis TG(14:0/20:1(11Z)/20:3(8Z,11Z,14Z)) (SMP0032436, PW033335)

Organism: Homo sapiens
Category: Metabolic

Description:
A triglyceride (TG, triacylglycerol, TAG, or triacylglyceride) is an ester derived from glycerol and three fatty acids. Triglycerides are the main constituents of body fat in humans and other animals, as well as vegetable fat. They are also present in the blood to enable the bidirectional transference of adipose fat and blood glucose from the liver, and are a major component of human skin oils. (Wikipedia) De novo biosynthesis of triglycerides is also known as the phosphatidic acid pathway, and it is mainly associated with the liver and adipose tissue. All membrane-localized enzymes are coloured dark green in the image. First, dihydroxyacetone phosphate (or glycerone phosphate) from glycolysis is used by the cytosolic enzyme glycerol-3-phosphate dehydrogenase [NAD(+)] to synthesize sn-glycerol 3-phosphate. Second, the mitochondrial outer membrane enzyme glycerol-3-phosphate acyltransferase esterifies an acyl-group to the sn-1 position of sn-glycerol 3-phosphate to form 1-acyl-sn-glycerol 3-phosphate (lysophosphatidic acid or LPA). The next three steps are localized to the endoplasmic reticulum membrane. The enzyme 1-acyl-sn-glycerol-3-phosphate acyltransferase converts LPA into phosphatidic acid (1,2-diacyl-sn-glycerol 3-phosphate) by esterifying an acyl-group to the sn-2 position of the glycerol backbone. Next, magnesium-dependent phosphatidate phosphatase catalyzes the conversion of phosphatidic acid into diacylglycerol. Last, the enzyme diacylglycerol O-acyltransferase synthesizes triacylglycerol from diacylglycerol and a fatty acyl-CoA.

Proteins:
Glycerol-3-phosphate acyltransferase 1, mitochondrial (GPAM, Q9HCL2); Glycerol-3-phosphate dehydrogenase [NAD(+)], cytoplasmic (GPD1, P21695); 1-acyl-sn-glycerol-3-phosphate acyltransferase alpha (AGPAT1, Q99943); Diacylglycerol O-acyltransferase 1 (DGAT1, O75907); Phosphatidate phosphatase LPIN1 (LPIN1, Q14693)

Metabolites:
Coenzyme A; DG(14:0/20:1(11Z)/0:0); Dihomo-gamma-Linolenoyl-CoA; Dihydroxyacetone phosphate; Glycerol 3-phosphate; Gondoyl-CoA; Hydrogen Ion; LPA(14:0/0:0); NAD; NADH; PA(14:0/20:1(11Z)); Phosphate; TG(14:0/20:1(11Z)/20:3(8Z,11Z,14Z)); Tetradecanoyl-CoA; Water

Steps:
1. NADH + Dihydroxyacetone phosphate + Hydrogen Ion => NAD + Glycerol 3-phosphate; catalysed by Glycerol-3-phosphate dehydrogenase [NAD(+)], cytoplasmic (GPD1)
2. Tetradecanoyl-CoA + Glycerol 3-phosphate => Coenzyme A + LPA(14:0/0:0); catalysed by Glycerol-3-phosphate acyltransferase 1, mitochondrial (GPAM)
3. Gondoyl-CoA + LPA(14:0/0:0) => Coenzyme A + PA(14:0/20:1(11Z)); catalysed by 1-acyl-sn-glycerol-3-phosphate acyltransferase alpha (AGPAT1)
4. Water + PA(14:0/20:1(11Z)) => DG(14:0/20:1(11Z)/0:0) + Phosphate; catalysed by Phosphatidate phosphatase LPIN1 (LPIN1)
5. Dihomo-gamma-Linolenoyl-CoA + DG(14:0/20:1(11Z)/0:0) => Coenzyme A + TG(14:0/20:1(11Z)/20:3(8Z,11Z,14Z)); catalysed by Diacylglycerol O-acyltransferase 1 (DGAT1)

Linked pathways:
Glycolysis via Dihydroxyacetone phosphate

References:
PMID 18238778, PMID 21873652, PMID 16214399, PMID 8944226, PMID 24549054, PMID 7772607, PMID 14702039, PMID 17974005